Carbohydrate Metabolism in Staphylococcus aureus subsp. aureus USA300
Subsystem of Staphylococcus_aureus_subsp._aureus_USA300_TCH1516_GCF_000017085.1 (wupeng1998/PEAR), a genome-scale metabolic model of Staphylococcus aureus subsp. aureus USA300. It holds 21 reactions and 16 genes.
The model file names no subsystems; reactions are grouped by the subsystem or pathway that their identifiers have in BiGG, VMH, KEGG or MetaCyc, so a group may be only a fragment of its pathway.

reaction | equation | compartment | EC | gene rule | PMID
Acetolactate decarboxylase | (S)-2-Acetolactate + H+ => R Acetoin + CO2 | cytosol | 4.1.1.5 | WP_000186134.1 or WP_000186117.1 | -
D-octopine dehydrogenase | H2O + NADP+ + Octopine => L-Arginine + H+ + NADPH + Pyruvate | cytosol | - | WP_000684567.1 | -
6-phospho-beta-galactosidase | H2O + Lactose-6-phosphate <=> D-Galactose 6-phosphate + Beta-D-Glucose | cytosol | - | WP_000169220.1 | -
ATP D-glucose 6-phosphotransferase | ATP + Beta-D-Glucose => ADP + Beta D glucose 6 phosphate | cytosol | - | WP_000161314.1 | -
Alpha-D-Glucose 1-epimerase | D-Glucose <=> Beta-D-Glucose | cytosol | - | WP_000634685.1 | -
Arbutin 6-phosphate glucohydrolase | Arbutin 6-phosphate + H2O => Beta D glucose 6 phosphate + Hydroquinone | cytosol | - | WP_000163988.1 | -
Acetate CoA ligase AMP-forming | Acetate + ATP + H+ => Acetyl adenylate + Diphosphate | cytosol | - | WP_001172340.1 | -
Acetyl adenylate CoA ligase AMP-forming | Acetyl adenylate + CoA <=> Acetyl-CoA + AMP | cytosol | - | WP_001172340.1 | -
Protein-Npai-phosphohistidine sugar Npai-phosphotransferase | H+ + Maltose + Protein N(pi)-phospho-L-histidine => Maltose 6'-phosphate + A [protein]-L-histidine | cytosol | - | WP_000473652.1 | -
Salicylate NADH oxygen oxidoreductase 1-hydroxylating | 2 H+ + NADH + O2 + Salicylate => Catechol + CO2 + H2O + NAD+ | cytosol | - | WP_000684141.1 | -
D-nopaline dehydrogenase | H2O + NADP+ + D-Nopaline => 2-Oxoglutarate + L-Arginine + H+ + NADPH | cytosol | 1.5.1.19 | WP_000684567.1 | -
Undecaprenol kinase (reversible) | ATP + Undecaprenol => ADP + H+ + Undecaprenyl phosphate | cytosol | - | WP_000819532.1 | -
GTP 7 8-8 9-dihydrolase | GTP + H2O => Formamidopyrimidine nucleoside triphosphate | cytosol | - | WP_000134232.1 | -
Formamidopyrimidine nucleoside triphosphate 7 8-8 9-dihydrolase | Formamidopyrimidine nucleoside triphosphate + H2O <=> Formate + H+ + Triaminopyrimidine triphosphate | cytosol | - | WP_000134232.1 | -
GTP 7 8-8 9-dihydrolase | Triaminopyrimidine triphosphate <=> 2 5-Diamino-6-5'-triphosphoryl-3' 4'-trihydroxy-2'-oxopentyl- amino-4-oxopyrimidine | cytosol | - | WP_000134232.1 | -
2-Amino-4-hydroxy-6-erythro-1 2 3-trihydroxypropyl | 2 5-Diamino-6-5'-triphosphoryl-3' 4'-trihydroxy-2'-oxopentyl- amino-4-oxopyrimidine => 2-Amino-4-hydroxy-6-(erythro-1,2,3-trihydroxypropyl)dihydropteridine triphosphate + H2O | cytosol | - | WP_000134232.1 | -
Rxn07486 | H+ + L-xylo-hex-3-ulonolactone + Protein N(pi)-phospho-L-histidine => L-ascorbate-6-phosphate + A [protein]-L-histidine | cytosol | - | WP_000050762.1 | -
Arabino-3-hexulose-6-P Isomerase | Arabino-3-hexulose-6-P => D-Fructose 6-phosphate | cytosol | - | WP_001051594.1 | -
Ribulose-5-P Synthetase | Formaldehyde + D-Ribulose 5-phosphate => Arabino-3-hexulose-6-P | cytosol | - | WP_000422858.1 | -
D-Ribitol-5-phosphate NAD 2-oxidoreductase | D-ribitol 5-phosphate + NAD+ <=> H+ + NADH + D-Ribulose 5-phosphate | cytosol | - | WP_000610203.1 | -
D-Ribitol-5-phosphate NADP 2-oxidoreductase | H+ + NADPH + D-Ribulose 5-phosphate => D-ribitol 5-phosphate + NADP+ | cytosol | - | WP_000610203.1 | -

Genes: WP_000186134.1, WP_000186117.1, WP_000684567.1, WP_001051594.1, WP_000422858.1, WP_000169220.1, WP_000163988.1, WP_001172340.1, WP_000610203.1, WP_000473652.1, WP_000684141.1, WP_000819532.1, WP_000134232.1, WP_000161314.1, WP_000634685.1, WP_000050762.1